Propanoate metabolism in Enterococcus faecalis B2277
Subsystem of AGORA2 Enterococcus faecalis B2277, a genome-scale metabolic model of Enterococcus faecalis B2277, version 2.01. It holds 4 reactions and 4 genes.

reaction | equation | compartment | EC | gene rule | PMID
AACOAT: Acetoacetyl Coenzyme A:Acetate Coa-Transferase | Acetoacetate + ATP + CoA => Acetoacetyl-CoA + AMP + Diphosphate | cytosol | 6.2.1.16 | unknown gene and SOE_RS20375 | -
OBTFL: 2-Oxobutanoate formate lyase | 2-Oxobutanoate + CoA => Formate + Propanoyl-CoA | cytosol | 2.3.1.54 | SOE_RS11135 | -
PTA2: Phosphate acetyltransferase | phosphate + Propanoyl-CoA => CoA + Propanoyl phosphate | cytosol | 2.3.1.8 | SOE_RS07835 | -
PPAKr: Propionate kinase | ADP + Propanoyl phosphate <=> ATP + Propionate | cytosol | 2.7.2.1 | SOE_RS12865 | -

Genes: SOE_RS20375, SOE_RS11135, SOE_RS12865, SOE_RS07835